filtered-Reactions.tbl (DriesClose/Validation-PaRMMoSaHN): Reactions with no subsystem (part 2 of 3)
Organism: an organism or community that the file does not name
433 reactions and 159 genes.

- Phosphoenolpyruvate [cytosol] + D-Mannitol [extracellular space] → Pyruvate [cytosol] + D-mannitol-1-phosphate [cytosol]. mannitol transport via PEP:Pyr PTS, encoded by EGBHEG_00465 or EGBHEG_23860.
- 2 H+ [cytosol] + Mn2+ [extracellular space] ⇌ Mn2+ [cytosol] + 2 H+ [extracellular space]. manganese transport in via proton antiport (EC 2.A.55.-.-), encoded by EGBHEG_00740 or EGBHEG_11065 or EGBHEG_16750 or EGBHEG_17065.
- H2O [cytosol] + ATP [cytosol] + Na+ [cytosol] → Phosphate [cytosol] + H+ [cytosol] + ADP [cytosol] + Na+ [extracellular space]. Na(+)-transporting ATPase (EC 3.6.3.7, 7.2.2.1, 7.2.2.3), encoded by EGBHEG_06090 or EGBHEG_10170 or EGBHEG_10420 or EGBHEG_11595 or EGBHEG_18670 or EGBHEG_21475 or EGBHEG_23630 or EGBHEG_24755 or EGBHEG_24765.
- H+ [extracellular space] + Propionate [extracellular space] ⇌ H+ [cytosol] + Propionate [cytosol]. propionate transp or t in via proton symp or t (EC 2.A.20.-.-), encoded by EGBHEG_08930 or EGBHEG_14890.
- Na+ [extracellular space] + Propionate [extracellular space] ⇌ Propionate [cytosol] + Na+ [cytosol]. Na+/Propionate symporter (periplasm), encoded by EGBHEG_08930 or EGBHEG_14890.
- H2O [cytosol] + ATP [cytosol] + PPi [extracellular space] → PPi [cytosol] + Phosphate [cytosol] + H+ [cytosol] + ADP [cytosol]. diphosphate transport in via ABC system, encoded by EGBHEG_11595.
- H+ [extracellular space] + Riboflavin [extracellular space] → H+ [cytosol] + Riboflavin [cytosol]. riboflavin transport in via proton symport, encoded by EGBHEG_01975.
- H+ [extracellular space] + L-Rhamnose [extracellular space] ⇌ H+ [cytosol] + L-Rhamnose [cytosol]. L-rhamnose transport via proton symport, encoded by EGBHEG_05955.
- Phosphoenolpyruvate [cytosol] + Salicin [extracellular space] → Pyruvate [cytosol] + Salicin-6P [cytosol]. salicin transport via PEP:Pyr PTS, encoded by EGBHEG_15250 or EGBHEG_26215.
- H+ [extracellular space] + Sorbitol [extracellular space] ⇌ H+ [cytosol] + Sorbitol [cytosol]. D-sorbitol transport in via proton symport, encoded by EGBHEG_24485.
- H+ [extracellular space] + D-Serine [extracellular space] ⇌ H+ [cytosol] + D-Serine [cytosol]. D-serine transport via proton symport (EC 2.A.3.1.-), encoded by EGBHEG_05755 or EGBHEG_11485 or EGBHEG_17065.
- Phosphoenolpyruvate [cytosol] + Sucrose [extracellular space] → Pyruvate [cytosol] + 6-Phosphosucrose [cytosol]. sucrose transport via PEP:Pyr PTS, encoded by EGBHEG_06270 or EGBHEG_15250.
- H+ [extracellular space] + L-Tryptophan [extracellular space] ⇌ H+ [cytosol] + L-Tryptophan [cytosol]. L-tryptophan transport in via proton symport (EC 2.A.3.1.-), encoded by EGBHEG_05755 or EGBHEG_17065.
- H+ [extracellular space] + D-Galacturonate [extracellular space] ⇌ H+ [cytosol] + D-Galacturonate [cytosol]. D-galacturonate transport via proton symport, reversible (EC 2.A.1.14.-), encoded by EGBHEG_08725 or EGBHEG_24485.
- H+ [extracellular space] + Xanthosine [extracellular space] ⇌ H+ [cytosol] + Xanthosine [cytosol]. Xanthosine transport via proton symport, encoded by EGBHEG_10680.
- H+ [extracellular space] + 2-keto-3-deoxygluconate [extracellular space] ⇌ H+ [cytosol] + 2-keto-3-deoxygluconate [cytosol]. 2-dehydro-3-deoxy-D-gluconate transport via proton symport, reversible, encoded by EGBHEG_03475 or EGBHEG_11275.
- H+ [extracellular space] + Butyrate [extracellular space] ⇌ H+ [cytosol] + Butyrate [cytosol]. Butyrate transport via proton symport, reversible, encoded by EGBHEG_08930 or EGBHEG_14890.
- H+ [extracellular space] + Ribitol [extracellular space] ⇌ H+ [cytosol] + Ribitol [cytosol]. Adonitol transport in via proton symport, encoded by EGBHEG_14190.
- H+ [extracellular space] + L-Fucose [extracellular space] ⇌ H+ [cytosol] + L-Fucose [cytosol]. L-fucose transport via proton symport, encoded by EGBHEG_09075.
- H2O [cytosol] + ATP [cytosol] + L-Alanine [extracellular space] → Phosphate [cytosol] + H+ [cytosol] + ADP [cytosol] + L-Alanine [cytosol]. L-alanine transport via ABC system (periplasm) (EC 3.6.3.22), encoded by EGBHEG_00050 or EGBHEG_03140 or EGBHEG_05065 or EGBHEG_05660 or EGBHEG_05950 or EGBHEG_07195 or EGBHEG_11455 or EGBHEG_11570.
- H2O [cytosol] + ATP [cytosol] + Arsenite [cytosol] → Phosphate [cytosol] + H+ [cytosol] + ADP [cytosol] + Arsenite [extracellular space]. arsenite efflux via ATP hydrolysis (periplasm) (EC 3.6.3.16, 7.3.2.h), no gene assigned.
- H+ [cytosol] + 2 Cl- [extracellular space] ⇌ H+ [extracellular space] + 2 Cl- [cytosol]. Chloride/proton antiport, encoded by EGBHEG_00875 or EGBHEG_02445 or EGBHEG_03245 or EGBHEG_03580 or EGBHEG_05680 or EGBHEG_06555 or EGBHEG_08725 or EGBHEG_12440 or EGBHEG_16905 or EGBHEG_18380 or EGBHEG_22910 or EGBHEG_25625.
- H+ [extracellular space] + Deoxyguanosine [extracellular space] ⇌ H+ [cytosol] + Deoxyguanosine [cytosol]. deoxyguanosine transport in via proton symport (periplasm), encoded by EGBHEG_10680.
- H+ [extracellular space] + D-Lactate [extracellular space] ⇌ H+ [cytosol] + D-Lactate [cytosol]. D-lactate transport via proton symport (periplasm), encoded by EGBHEG_05735 or EGBHEG_08805.
- H+ [extracellular space] + D-Lactate [periplasm] ⇌ H+ [cytosol] + D-Lactate [cytosol]. transport of d-lactate [extraorganism-cytosol](secondary symport), encoded by EGBHEG_05735 or EGBHEG_08805.
- H+ [extracellular space] + Deoxyuridine [extracellular space] ⇌ H+ [cytosol] + Deoxyuridine [cytosol]. deoxyuridine transport in via proton symport (periplasm), encoded by EGBHEG_02445.
- H+ [extracellular space] + Deoxyuridine [periplasm] ⇌ H+ [cytosol] + Deoxyuridine [cytosol]. transport of deoxyuridine [extraorganism-cytosol](secondary symport), encoded by EGBHEG_02445.
- Phosphoenolpyruvate [cytosol] + D-Fructose [extracellular space] → Pyruvate [cytosol] + D-fructose-6-phosphate [cytosol]. Fructose transport via PEP:Pyr PTS (f6p generating) (periplasm), encoded by EGBHEG_00465 or EGBHEG_04755 or EGBHEG_07910 or EGBHEG_14190 or EGBHEG_15250 or EGBHEG_24040 or EGBHEG_26270 or EGBHEG_26280.
- H+ [extracellular space] + D-Galactonate [extracellular space] ⇌ H+ [cytosol] + D-Galactonate [cytosol]. D-galactonate transport via proton symport (periplasm), encoded by EGBHEG_08725.
- H2 [cytosol] ⇌ H2 [extracellular space]. hydrogen transport via diffusion (extracellular to periplasm), encoded by EGBHEG_25705.
- H2O [cytosol] + ATP [cytosol] + Hg2+ [cytosol] → Phosphate [cytosol] + H+ [cytosol] + ADP [cytosol] + Hg2+ [extracellular space]. Mercury (Hg+2) ABC transporter (periplasm), encoded by EGBHEG_07090 or EGBHEG_20760.
- H+ [extracellular space] + Hg2+ [cytosol] ⇌ H+ [cytosol] + Hg2+ [extracellular space]. mercury (Hg+2) transport out via proton antiport (periplasm), encoded by EGBHEG_16750.
- H2O [cytosol] + ATP [cytosol] + K+ [extracellular space] → Phosphate [cytosol] + H+ [cytosol] + ADP [cytosol] + K+ [cytosol]. K(+)-importing ATPase (EC 3.6.3.10, 3.6.3.12, 7.2.2.d), encoded by EGBHEG_02510 or EGBHEG_10170 or EGBHEG_16595 or EGBHEG_18670 or EGBHEG_20820 or EGBHEG_23630.
- H2O [cytosol] + ATP [cytosol] + Maltotetraose [extracellular space] → Phosphate [cytosol] + H+ [cytosol] + ADP [cytosol] + Maltotetraose [cytosol]. maltotetraose transport via ABC system (periplasm) (EC 3.6.3.18, 7.5.2.1), encoded by EGBHEG_17855.
- 2 H+ [cytosol] + Mg [extracellular space] ⇌ 2 H+ [extracellular space] + Mg [cytosol]. magnesium (Mg+2) transport in/out via proton antiport (periplasm), encoded by EGBHEG_00740 or EGBHEG_11385.
- H2O [cytosol] + ATP [cytosol] + Mg [extracellular space] → Phosphate [cytosol] + H+ [cytosol] + ADP [cytosol] + Mg [cytosol]. Mg2+-importing ATPase (EC 3.6.3.2, 7.2.2.m), encoded by EGBHEG_10170 or EGBHEG_11385 or EGBHEG_16595 or EGBHEG_18670 or EGBHEG_23630.
- Phosphoenolpyruvate [cytosol] + Sorbitol [extracellular space] → Pyruvate [cytosol] + Sorbitol 6-phosphate [cytosol]. D-sorbitol transport via PEP:Pyr PTS (periplasm), encoded by EGBHEG_23390.
- TRHL [extracellular space] + H+ [extracellular space] ⇌ H+ [cytosol] + TRHL [cytosol]. trehalose transport in via proton symporter, encoded by EGBHEG_16190 or EGBHEG_16225 or EGBHEG_24485.
- H+ [extracellular space] + Sucrose [extracellular space] ⇌ H+ [cytosol] + Sucrose [cytosol]. sucrose transport in via proton symport, encoded by EGBHEG_24485.
- Maltose [extracellular space] + H+ [extracellular space] ⇌ H+ [cytosol] + Maltose [cytosol]. maltose transport in via proton symport, encoded by EGBHEG_05775 or EGBHEG_17855 or EGBHEG_24485.
- H+ [extracellular space] + D-Fructose [extracellular space] ⇌ H+ [cytosol] + D-Fructose [cytosol]. D-fructose transport in via proton symport, encoded by EGBHEG_16225 or EGBHEG_24485.
- H+ [extracellular space] + S-Adenosyl-L-methionine [extracellular space] ⇌ H+ [cytosol] + S-Adenosyl-L-methionine [cytosol]. S-adenosylmethionine permease SAM3, encoded by EGBHEG_17065.
- 2 S-Adenosyl-L-methionine + CoproporphyrinogenIII → 2 CO2 + 2 L-Methionine + 2 5'-Deoxyadenosine + ProtoporphyrinogenIX in the cytosol. coproporphyrinogen-III:S-adenosyl-L-methionine oxidoreductase(decarboxylating) (EC 1.3.98.3), no gene assigned.
- L-Methionine [cytosol] + H+ [extracellular space] → H+ [cytosol] + L-Methionine [extracellular space]. L-methionine transport out via proton antiport, encoded by EGBHEG_05755 or EGBHEG_17065.
- H2O [cytosol] + ATP [cytosol] + L-Methionine [extracellular space] → Phosphate [cytosol] + H+ [cytosol] + ADP [cytosol] + L-Methionine [cytosol]. nonpolar-amino-acid-transporting ATPase (EC 3.6.3.22), encoded by EGBHEG_05050 or EGBHEG_05065 or EGBHEG_26000.
- H+ [extracellular space] + L-Methionine [extracellular space] ⇌ H+ [cytosol] + L-Methionine [cytosol]. L-methionine reversible transport via proton symport, encoded by EGBHEG_05755 or EGBHEG_17065.
- 3 Fumarate + ProtoporphyrinogenIX → 3 Succinate + Protoporphyrin in the cytosol. protoporphyrinogen oxidase (anaerobic) (EC 1.3.3.4), no gene assigned.
- 2 H+ [extracellular space] + Succinate [extracellular space] ⇌ 2 H+ [cytosol] + Succinate [cytosol]. Transport of succinate, extracellular (EC 2.A.56.-.-), encoded by EGBHEG_00875 or EGBHEG_06375 or EGBHEG_15625 or EGBHEG_21515.
- Succinate [cytosol] + H+ [extracellular space] → H+ [cytosol] + Succinate [extracellular space]. succinate transport out via proton antiport (periplasm), encoded by EGBHEG_00875 or EGBHEG_06375 or EGBHEG_15625 or EGBHEG_21515.
- H2O [cytosol] + ATP [cytosol] + Succinate [extracellular space] → Phosphate [cytosol] + H+ [cytosol] + ADP [cytosol] + Succinate [cytosol]. Succinate transport via ABC system, encoded by EGBHEG_17090.
- Fe2+ + Protoporphyrin ⇌ 2 H+ + Heme in the cytosol. protoheme ferro-lyase (protoporphyrin-forming) (EC 4.99.1.1), no gene assigned.
- H2O [cytosol] + ATP [cytosol] + Heme [cytosol] → Phosphate [cytosol] + H+ [cytosol] + ADP [cytosol] + Heme [extracellular space]. heme-transporting ATPase (EC 3.6.3.41), encoded by EGBHEG_11440 or EGBHEG_18725.
- H2O [cytosol] + ATP [cytosol] + Heme [extracellular space] → Phosphate [cytosol] + H+ [cytosol] + ADP [cytosol] + Heme [cytosol]. Heme transport via ABC system, encoded by EGBHEG_11440 or EGBHEG_18725.
- H2O [cytosol] + ATP [cytosol] + Pb [cytosol] → Phosphate [cytosol] + H+ [cytosol] + ADP [cytosol] + Pb [extracellular space]. Lead (Pb+2) ABC transporter, encoded by EGBHEG_07090 or EGBHEG_20760.
- H2O [cytosol] + ATP [cytosol] + K+ [extracellular space] → Phosphate [cytosol] + ADP [cytosol] + H+ [extracellular space] + K+ [cytosol]. H+/K+ gastric/non-gastric P-ATPase and ABC ATPase, encoded by EGBHEG_02510 or EGBHEG_10170 or EGBHEG_16595 or EGBHEG_18670 or EGBHEG_20820 or EGBHEG_23630.
- H+ [extracellular space] + 4-Hydroxyphenylacetate [extracellular space] ⇌ H+ [cytosol] + 4-Hydroxyphenylacetate [cytosol]. ydroxyphenylacetate transport in via proton symporter, encoded by EGBHEG_12440.
- H2O [cytosol] + ATP [cytosol] + Na+ [cytosol] + K+ [extracellular space] → Phosphate [cytosol] + H+ [cytosol] + ADP [cytosol] + Na+ [extracellular space] + K+ [cytosol]. Na+/K+-exchanging ATPase, encoded by EGBHEG_02510 or EGBHEG_10170 or EGBHEG_16595 or EGBHEG_18670 or EGBHEG_20820 or EGBHEG_23630.
- Na+ [extracellular space] + K+ [cytosol] ⇌ Na+ [cytosol] + K+ [extracellular space]. potassium sodium antiporter, encoded by EGBHEG_02445 or EGBHEG_04955 or EGBHEG_08725 or EGBHEG_15625 or EGBHEG_16600 or EGBHEG_16605 or EGBHEG_17375 or EGBHEG_19890 or EGBHEG_21515.
- H2O [cytosol] + ATP [cytosol] + D-Arabinose [extracellular space] → Phosphate [cytosol] + H+ [cytosol] + ADP [cytosol] + D-Arabinose [cytosol]. L-arabinose transport via ABC system, encoded by EGBHEG_03075 or EGBHEG_09015 or EGBHEG_09075 or EGBHEG_10680 or EGBHEG_17855.
- H+ [extracellular space] + D-Arabinose [extracellular space] ⇌ H+ [cytosol] + D-Arabinose [cytosol]. D-Arabinose transport via proton symport, encoded by EGBHEG_00875 or EGBHEG_10915 or EGBHEG_16620 or EGBHEG_17375 or EGBHEG_20425 or EGBHEG_24485.
- CoA [extracellular space] ⇌ CoA [cytosol]. CoA transporter, encoded by EGBHEG_01720.
- H2O [cytosol] + ATP [cytosol] + Maltoheptaose [extracellular space] → Phosphate [cytosol] + H+ [cytosol] + ADP [cytosol] + Maltoheptaose [cytosol]. ATP phosphohydrolase (disaccharide-importing) (EC 3.6.3.18), encoded by EGBHEG_17855.
- H2O [cytosol] + ATP [cytosol] + TRHL [extracellular space] → Phosphate [cytosol] + H+ [cytosol] + ADP [cytosol] + TRHL [cytosol]. ATP phosphohydrolase (disaccharide-importing) (EC 3.6.3.18), encoded by EGBHEG_05775 or EGBHEG_14295 or EGBHEG_17855 or EGBHEG_23915.
- H2O [cytosol] + ATP [cytosol] + Glycine [extracellular space] → Phosphate [cytosol] + H+ [cytosol] + ADP [cytosol] + Glycine [cytosol]. ATP phosphohydrolase (polar-amino-acid-importing) (EC 3.6.3.21), encoded by EGBHEG_00050 or EGBHEG_05660.
- H2O [cytosol] + ATP [cytosol] + L-Serine [extracellular space] → Phosphate [cytosol] + H+ [cytosol] + ADP [cytosol] + L-Serine [cytosol]. ATP phosphohydrolase (polar-amino-acid-importing) (EC 3.6.3.21), encoded by EGBHEG_00050 or EGBHEG_05065 or EGBHEG_07195 or EGBHEG_10535 or EGBHEG_11570.
- H2O [cytosol] + ATP [cytosol] + Maltodextrin [extracellular space] → Phosphate [cytosol] + H+ [cytosol] + ADP [cytosol] + Maltodextrin [cytosol]. rxn11140, encoded by EGBHEG_05775 or EGBHEG_17855.
- H+ [extracellular space] + NH3 [extracellular space] → H+ [cytosol] + NH3 [cytosol]. ammonia transporter, encoded by EGBHEG_06365.
- PPi [cytosol] + 3 H+ [cytosol] → 3 H+ [extracellular space] + PPi [extracellular space]. phosphate ABC transporter permease protein, encoded by EGBHEG_11595.
- H+ [extracellular space] + L-Lactate [periplasm] ⇌ H+ [cytosol] + L-Lactate [cytosol]. transport of lactate [extraorganism-cytosol](secondary symport), encoded by EGBHEG_05735 or EGBHEG_08805.
- H+ [extracellular space] + L-Lactate [extracellular space] ⇌ H+ [cytosol] + L-Lactate [cytosol]. L-lactate reversible transport via proton symport, encoded by EGBHEG_05735 or EGBHEG_08805.
- L-Lactate [cytosol] + H+ [extracellular space] → H+ [cytosol] + L-Lactate [extracellular space]. L-lactate transport out via proton antiport, encoded by EGBHEG_05735 or EGBHEG_08805.
- H+ [extracellular space] + Fumarate [periplasm] ⇌ H+ [cytosol] + Fumarate [cytosol]. transport of fumarate [extraorganism-cytosol](secondary symport), encoded by EGBHEG_00875 or EGBHEG_06375 or EGBHEG_15625 or EGBHEG_21515.
- 2 H+ [extracellular space] + Fumarate [extracellular space] ⇌ 2 H+ [cytosol] + Fumarate [cytosol]. Transport of dicarboxylates, extracellular (EC 2.A.56.-.-), encoded by EGBHEG_00875 or EGBHEG_06375 or EGBHEG_15625 or EGBHEG_21515.
- Fumarate [cytosol] + H+ [extracellular space] → H+ [cytosol] + Fumarate [extracellular space]. FUMt3, encoded by EGBHEG_00875 or EGBHEG_06375 or EGBHEG_15625 or EGBHEG_21515.
- H+ [extracellular space] + Nitrate [periplasm] ⇌ H+ [cytosol] + Nitrate [cytosol]. transport of no3- [extraorganism-cytosol](secondary symport), encoded by EGBHEG_16355.
- Nitrate [extracellular space] + H+ [extracellular space] ⇌ H+ [cytosol] + Nitrate [cytosol]. nitrate transport in via proton symport, encoded by EGBHEG_16355.
- Nitrate [cytosol] + H+ [extracellular space] → H+ [cytosol] + Nitrate [extracellular space]. NO3t3, encoded by EGBHEG_16355.
- H2O [cytosol] + ATP [cytosol] + Nitrate [extracellular space] → Phosphate [cytosol] + H+ [cytosol] + ADP [cytosol] + Nitrate [cytosol]. nitrate-transporting ATPase (EC 3.6.3.26, 7.3.2.e), encoded by EGBHEG_08560 or EGBHEG_12875.
- H+ [extracellular space] + Benzoate [extracellular space] ⇌ H+ [cytosol] + Benzoate [cytosol]. transport of benzoate [periplasm-cytosol](secondary symport) irreversible, encoded by EGBHEG_15625.
- H+ [extracellular space] + L-Tyrosine [periplasm] ⇌ H+ [cytosol] + L-Tyrosine [cytosol]. transport of l-tyrosine [extraorganism-cytosol](secondary symport), encoded by EGBHEG_05755 or EGBHEG_17065.
- H+ [extracellular space] + L-Tyrosine [extracellular space] ⇌ H+ [cytosol] + L-Tyrosine [cytosol]. TYRt6 (EC 2.A.3.1.-), encoded by EGBHEG_05755 or EGBHEG_17065.
- L-Tyrosine [cytosol] + H+ [extracellular space] → H+ [cytosol] + L-Tyrosine [extracellular space]. L-tyrosine transport in via proton antiport (vacuolar), encoded by EGBHEG_05755 or EGBHEG_17065.
- H+ [extracellular space] + Fe2+ [periplasm] → H+ [cytosol] + Fe2+ [cytosol]. transport of fe+2 [extraorganism-cytosol](secondary symport), encoded by EGBHEG_11065 or EGBHEG_16750.
- H+ [extracellular space] + Fe2+ [extracellular space] ⇌ H+ [cytosol] + Fe2+ [cytosol]. Transport of Fe2+, encoded by EGBHEG_11065 or EGBHEG_16750.
- H+ [extracellular space] + Fe2+ [cytosol] → H+ [cytosol] + Fe2+ [extracellular space]. iron (Fe+2) transport out via proton antiport (periplasm), encoded by EGBHEG_11065 or EGBHEG_16750.
- H2O [cytosol] + ATP [cytosol] + Fe2+ [extracellular space] → Phosphate [cytosol] + H+ [cytosol] + ADP [cytosol] + Fe2+ [cytosol]. iron (II) transport via ABC system, encoded by EGBHEG_01105 or EGBHEG_02485 or EGBHEG_02510 or EGBHEG_03140 or EGBHEG_03425 or EGBHEG_05210 or EGBHEG_07090 or EGBHEG_10440 or EGBHEG_13055 or EGBHEG_13065 or EGBHEG_13335 or EGBHEG_15060 or EGBHEG_16675 or EGBHEG_17855 or EGBHEG_18725 or EGBHEG_25220.
- Fe2+ + Sirohydrochlorin → 2 H+ + Siroheme in the cytosol. S-Adenosyl-L-methionine:uroporphyrin-III C-methyltransferase (EC 4.99.1.4), no gene assigned.
- H+ [extracellular space] + GLUM [cytosol] → H+ [cytosol] + GLUM [extracellular space]. D-Glucosamine transport via proton antiport, encoded by EGBHEG_16225 or EGBHEG_24485.
- Phosphoenolpyruvate [cytosol] + GLUM [extracellular space] → Pyruvate [cytosol] + D-Glucosamine phosphate [cytosol]. D-glucosamine transport via PEP:Pyr PTS, encoded by EGBHEG_04535 or EGBHEG_08690 or EGBHEG_08705 or EGBHEG_09690 or EGBHEG_14190 or EGBHEG_15250 or EGBHEG_26270 or EGBHEG_26550.
- H+ [extracellular space] + Xylitol [extracellular space] ⇌ H+ [cytosol] + Xylitol [cytosol]. Xylitol transport via proton symport, encoded by EGBHEG_24485.
- 2 H+ [extracellular space] + Itaconate [extracellular space] ⇌ 2 H+ [cytosol] + Itaconate [cytosol]. Itaconate transport via proton symport, encoded by EGBHEG_15625.
- H+ [extracellular space] + D-Mannitol [extracellular space] ⇌ H+ [cytosol] + D-Mannitol [cytosol]. Mannitol transport via proton symport, encoded by EGBHEG_24485.
- H+ [extracellular space] + CELB [extracellular space] ⇌ H+ [cytosol] + CELB [cytosol]. Cellobiose transport via proton symport, encoded by EGBHEG_10785 or EGBHEG_24485.
- H+ [cytosol] + NADH [cytosol] + 2 Na+ [cytosol] + Ubiquinone-8 [cytosol] → NAD [cytosol] + 2 Na+ [extracellular space] + Ubiquinol-8 [cytosol]. NADH-Ubiquinone Oxidoreductase (Na+ translocating), encoded by EGBHEG_00740 or EGBHEG_02445 or EGBHEG_02510 or EGBHEG_03245 or EGBHEG_03580 or EGBHEG_04955 or EGBHEG_05680 or EGBHEG_06555 or EGBHEG_08725 or EGBHEG_10785 or EGBHEG_11170 or EGBHEG_16225 or EGBHEG_16600 or EGBHEG_16905 or EGBHEG_17930 or EGBHEG_20425 or EGBHEG_20930 or EGBHEG_21515 or EGBHEG_22910 or EGBHEG_25625.
- H+ [extracellular space] + Arsenate [extracellular space] ⇌ H+ [cytosol] + Arsenate [cytosol]. Arsenite transporter, encoded by EGBHEG_01800.
- H2O [cytosol] + ATP [cytosol] + GABA [extracellular space] → Phosphate [cytosol] + H+ [cytosol] + ADP [cytosol] + GABA [cytosol]. 4-Aminobutyrate transport via ABC system, encoded by EGBHEG_00045 or EGBHEG_17855.
- H2O [cytosol] + ATP [cytosol] + D-Mannose [extracellular space] → Phosphate [cytosol] + H+ [cytosol] + ADP [cytosol] + D-Mannose [cytosol]. D-mannose transport via ABC system, encoded by EGBHEG_05955 or EGBHEG_09015 or EGBHEG_17855.
- H2O [cytosol] + ATP [cytosol] + D-Mannitol [extracellular space] → Phosphate [cytosol] + H+ [cytosol] + ADP [cytosol] + D-Mannitol [cytosol]. D-mannitol transport via ABC system, encoded by EGBHEG_17855.
- H2O [cytosol] + ATP [cytosol] + Stachyose [extracellular space] → Phosphate [cytosol] + H+ [cytosol] + ADP [cytosol] + Stachyose [cytosol]. ATP phosphohydrolase (disaccharide-importing) (EC 3.6.3.18), encoded by EGBHEG_17855.
- GTP [cytosol] + H+ [extracellular space] → H+ [cytosol] + GTP [extracellular space]. TRANS-RXNAVI-26716.ce, encoded by EGBHEG_08725.
- H+ [cytosol] + Deoxycholate [cytosol] ⇌ H+ [extracellular space] + Deoxycholate [extracellular space]. Deoxycholate transporter, encoded by EGBHEG_03580 or EGBHEG_05680 or EGBHEG_06555 or EGBHEG_10915 or EGBHEG_16620 or EGBHEG_16905.
- H+ [cytosol] + Cholate [cytosol] ⇌ Cholate [extracellular space] + H+ [extracellular space]. Cholate transporter, encoded by EGBHEG_02445.
- H2O [cytosol] + ATP [cytosol] + Folate [extracellular space] → Phosphate [cytosol] + H+ [cytosol] + ADP [cytosol] + Folate [cytosol]. folate ABC transporter, encoded by EGBHEG_24110.
- H+ [cytosol] + Phosphoenolpyruvate [cytosol] + N-Acetyl-D-chondrosamine [extracellular space] → Pyruvate [cytosol] + N-Acetyl-D-galactosamine 6-phosphate [cytosol]. N acetylgalactosamine via PTS, encoded by EGBHEG_18330 or EGBHEG_26270.
- H+ [extracellular space] + 6-deoxy-6-sulfo-D-glucopyranose [extracellular space] ⇌ H+ [cytosol] + 6-deoxy-6-sulfo-D-glucopyranose [cytosol]. putative sulfoquinovose transporter, encoded by EGBHEG_00420.
- H+ [extracellular space] + (S)-2,3-Dihydroxypropane-1-sulfonate-e0 [extracellular space] ⇌ H+ [cytosol] + (S)-2,3-Dihydroxypropane-1-sulfonate-c0 [cytosol]. DHPS transporter, encoded by EGBHEG_00420.
- H2O [extracellular space] ⇌ H2O [cytosol]. H2Ot5, no gene assigned.
- CO2 [extracellular space] ⇌ CO2 [cytosol]. CO2 transporter via diffusion, no gene assigned.
- O2 [extracellular space] ⇌ O2 [cytosol]. O2 transport via diffusion, no gene assigned.
- H+ [extracellular space] + 5-Methylthio-D-ribose [extracellular space] ⇌ H+ [cytosol] + 5-Methylthio-D-ribose [cytosol]. 5-Methylthio-D-ribose transport in/out via proton symport, no gene assigned.
- (R)-1,2-Propanediol [cytosol] ⇌ (R)-1,2-Propanediol [extracellular space]. (R)-Propane-1,2-diol transport via diffusion (extracellular to periplasm), no gene assigned.
- 1,2-Propanediol [cytosol] ⇌ 1,2-Propanediol [extracellular space]. (S)-Propane-1,2-diol transport via diffusion (extracellular to periplasm), no gene assigned.
- HCN [cytosol] ⇌ HCN [extracellular space]. Cyanide transport via diffusion (extracellular to periplasm), no gene assigned.
- DMSO [cytosol] ⇌ DMSO [extracellular space]. Dimethyl sulfoxide transport via diffusion (extracellular to periplasm), no gene assigned.
- Methyl sulfide [cytosol] ⇌ Methyl sulfide [extracellular space]. Dimethyl sulfide transport via diffusion (extracellular to periplasm), no gene assigned.
- Ethanol [cytosol] ⇌ Ethanol [extracellular space]. ethanol transport via diffusion (extracellular to periplasm), no gene assigned.
- Formaldehyde [cytosol] ⇌ Formaldehyde [extracellular space]. formaldehyde transport via diffusion (extracellular to periplasm), no gene assigned.
- D-Glyceraldehyde [cytosol] ⇌ D-Glyceraldehyde [extracellular space]. Glyceraldehyde transport via diffusion (extracellular to periplasm), no gene assigned.
- H2O2 [cytosol] ⇌ H2O2 [extracellular space]. hydrogen peroxide transport via diffusion (external), no gene assigned.
- indol [cytosol] ⇌ indol [extracellular space]. Indole transport via diffusion (extracellular to periplasm), no gene assigned.
- Molybdate [cytosol] ⇌ Molybdate [extracellular space]. molybdate transport via diffusion (extracellular to periplasm), no gene assigned.
- Nitrous oxide [cytosol] ⇌ Nitrous oxide [extracellular space]. nitrious oxide transport via diffusion (extracellular to periplasm), no gene assigned.
- NO [cytosol] ⇌ NO [extracellular space]. nitric oxide transport via diffusion (extracellular to periplasm), no gene assigned.
- Propanal [cytosol] ⇌ Propanal [extracellular space]. propanal transport via diffusion (extracellular to periplasm), no gene assigned.
- (CH3)3NO [cytosol] ⇌ (CH3)3NO [extracellular space]. Trimethylamine N-oxide transport via diffusion (extracellular to periplasm), no gene assigned.
- MTTL [extracellular space] ⇌ MTTL [cytosol]. Methanethiol Transport, no gene assigned.
- Methane [extracellular space] ⇌ Methane [cytosol]. Methane Transport, no gene assigned.
- H+ [extracellular space] + CO [cytosol] ⇌ H+ [cytosol] + CO [extracellular space]. CO transporter via diffusion, no gene assigned.
- Methanol [extracellular space] ⇌ Methanol [cytosol]. Methanol diffusion, no gene assigned.
- N2 [extracellular space] ⇌ N2 [cytosol]. Nitrogen exchange, diffusion, no gene assigned.
- hn [extracellular space] ⇌ hn [cytosol]. Ex16, no gene assigned.
- n-Butanol [cytosol] ⇌ n-Butanol [extracellular space]. TrnRxn_cpd03662, no gene assigned.
- Acetone [cytosol] ⇌ Acetone [extracellular space]. Acetone diffusion, no gene assigned.
- 1,3-Propanediol [cytosol] ⇌ 1,3-Propanediol [extracellular space]. rxn90023_c0, no gene assigned.
- H+ + H2CO3 ⇌ H2O + CO2 in the cytosol. carbonate hydro-lyase (carbon-dioxide-forming) (EC 4.2.1.1), no gene assigned.
- H2O + S-Adenosyl-homocysteine ⇌ Adenine + S-Ribosylhomocysteine in the cytosol. S-Adenosyl-L-homocysteine homocysteinylribohydrolase (EC 3.2.2.9), no gene assigned.
- H2O + S-Ribosylhomocysteine ⇌ D-Ribose + Homocysteine in the cytosol. S-(5-deoxy-D-ribos-5-yl)-L-homocysteine homocysteine-lyase (EC 4.4.1.21, 3.13.1.2), no gene assigned.
- H2O [cytosol] + ATP [cytosol] + D-Ribose [cytosol] → Phosphate [cytosol] + H+ [cytosol] + ADP [cytosol] + D-Ribose [extracellular space]. D-ribose transport out via ABC system (EC 3.A.1.2.-), encoded by EGBHEG_03075 or EGBHEG_06130 or EGBHEG_09015 or EGBHEG_10680.
- H2O [cytosol] + ATP [cytosol] + D-Ribose [extracellular space] → Phosphate [cytosol] + H+ [cytosol] + ADP [cytosol] + D-Ribose [cytosol]. monosaccharide-transporting ATPase (EC 3.6.3.17), encoded by EGBHEG_03075 or EGBHEG_06130 or EGBHEG_09015 or EGBHEG_10680.
- D-Ribose [extracellular space] + H+ [extracellular space] ⇌ H+ [cytosol] + D-Ribose [cytosol]. ribose transport in via proton symporter, encoded by EGBHEG_16225.
- Homocysteine + 5-Methyltetrahydrofolate → L-Methionine + Tetrahydrofolate in the cytosol. 5-Methyltetrahydrofolate:L-homocysteine S-methyltransferase (EC 2.1.1.13), no gene assigned.
- H2O + 5-10-Methylenetetrahydrofolate + 3-Methyl-2-oxobutanoate ⇌ Tetrahydrofolate + 2-Dehydropantoate in the cytosol. 5,10-Methylenetetrahydrofolate:3-methyl-2-oxobutanoate hydroxymethyltransferase (EC 2.1.2.11), no gene assigned.
- 10-Formyltetrahydrofolate + GAR ⇌ H+ + Tetrahydrofolate + N-Formyl-GAR in the cytosol. 10-Formyltetrahydrofolate:5'-phosphoribosylglycinamide formyltransferase (EC 2.1.2.2), no gene assigned.
- H2O + ATP + L-Glutamine + N-Formyl-GAR → Phosphate + H+ + ADP + L-Glutamate + 5'-Phosphoribosylformylglycinamidine in the cytosol. 5'-Phosphoribosylformylglycinamide:L-glutamine amido-ligase (ADP-forming) (EC 6.3.5.3), no gene assigned.
- NADP + Pantoate ⇌ H+ + NADPH + 2-Dehydropantoate in the cytosol. (R)-Pantoate:NADP+ 2-oxidoreductase (EC 1.1.1.169), no gene assigned.
- NADP + Pretyrosine → CO2 + NADPH + L-Tyrosine in the cytosol. L-arogenate:NADP+ oxidoreductase (EC 1.3.1.78, 1.3.1.79), no gene assigned.
- CTP + Glycerol-3-phosphate ⇌ PPi + CDPglycerol in the cytosol. CTP:sn-glycerol-3-phosphate cytidylyltransferase (EC 2.7.7.39), no gene assigned.
- 45 CDPglycerol + N-Acetyl-beta-D-mannosaminyl-1,4-N-acetyl-D- glucosaminyldiphosphoundecaprenol ⇌ 45 H+ + 45 CMP + Prenol-45n teichoic acid in the cytosol. CDP-glycerol:poly(glycerophosphate) glycerophosphotransferase (EC 2.7.8.12), no gene assigned.
- 45 UDP-glucose + Prenol-45n teichoic acid ⇌ 45 UDP + Prenol-45n teichoic acid-glucose substituted in the cytosol. Poly(glycerol-phosphate) alpha-glucosyltransferase (EC 2.4.1.52), no gene assigned.
- 24 CDPglycerol + Diglucosyl-1,2 distearoylglycerol ⇌ 24 H+ + 24 CMP + Stearoyllipoteichoic acid (n=24), linked, unsubstituted in the cytosol. stearoyl-lipoteichoic acid synthesis (n=24), linked, unsubstituted (EC 2.7.8.12), no gene assigned.
- 24 UDP-glucose + Stearoyllipoteichoic acid (n=24), linked, unsubstituted ⇌ 24 UDP + Stearoyllipoteichoic acid (n=24), linked, glucose substituted in the cytosol. stearoyl-lipoteichoic acid synthesis (n=24), linked, glucose substituted (EC 2.4.1.52), no gene assigned.
- 24 UDP-N-acetylglucosamine + Stearoyllipoteichoic acid (n=24), linked, unsubstituted ⇌ 24 UDP + Stearoyllipoteichoic acid (n=24), linked, N-acetyl-D-glucosamine in the cytosol. stearoyl-lipoteichoic acid synthesis (n=24), linked, N-acetylglucosamine substituted (EC 2.7.8.-), no gene assigned.
- 24 CDPglycerol + Diglucosyl-1,2 diisoheptadecanoylglycerol ⇌ 24 H+ + 24 CMP + Isoheptadecanoyllipoteichoic acid (n=24), linked, unsubstituted in the cytosol. isoheptadecanoyl-lipoteichoic acid synthesis (n=24), linked, unsubstituted (EC 2.7.8.12), no gene assigned.
- 24 UDP-glucose + Isoheptadecanoyllipoteichoic acid (n=24), linked, unsubstituted ⇌ 24 UDP + Isoheptadecanoyllipoteichoic acid (n=24), linked, glucose substituted in the cytosol. isoheptadecanoyl-lipoteichoic acid synthesis (n=24), linked, glucose substituted (EC 2.4.1.52), no gene assigned.